One subsystem of Results_151015_negative_control_0.25_iMM904_NADcorrected_1127_FTHFLm_YPD_g_m_n_c (tlawrence3/Tasmanian-Devil), a genome-scale metabolic model of Saccharomyces cerevisiae S288C: 18 reactions and 21 genes.
The model file names no subsystems; reactions are grouped by the subsystem or pathway that their identifiers have in BiGG, VMH, KEGG or MetaCyc, so a group may be only a fragment of its pathway.

- S 2 5 Amino 1 5 phospho D ribosyl imidazole 4 carboxamidosuccinate <-> 5 Amino 1 5 Phospho D ribosyl imidazole 4 carboxamide + Fumarate in the cytosol. Adenylosuccinate lyase (EC 4.3.2.2), encoded by ADE13.
- 10_Formyltetrahydrofolate + 5 Amino 1 5 Phospho D ribosyl imidazole 4 carboxamide <-> 5 Formamido 1 5 phospho D ribosyl imidazole 4 carboxamide + 5 6 7 8 Tetrahydrofolate in the cytosol. Phosphoribosylaminoimidazolecarboxamide formyltransferase (EC 2.1.2.3), encoded by ADE16 or ADE17.
- IMP <-> 5 Formamido 1 5 phospho D ribosyl imidazole 4 carboxamide in the cytosol. IMP cyclohydrolase (EC 2.1.2.3, 3.5.4.10), encoded by ADE16 or ADE17.
- N6 1 2 Dicarboxyethyl AMP <-> AMP + Fumarate in the cytosol. Adenylsuccinate lyase (EC 4.3.2.2), encoded by ADE13.
- S Dihydroorotate + Fumarate -> Orotate + Succinate in the cytosol. Fumarate dependent DHORD (EC 1.3.98.1), encoded by URA1.
- Orotidine 5 phosphate <-> Orotate + 5 Phospho alpha D ribose 1 diphosphate in the cytosol. Orotate phosphoribosyltransferase (EC 2.4.2.10), encoded by URA5 or URA10.
- L_Glutamine + 5 Phospho alpha D ribose 1 diphosphate -> L_Glutamate + 5 Phospho beta D ribosylamine in the cytosol. Glutamine phosphoribosyldiphosphate amidotransferase (EC 2.4.2.14), encoded by ADE4.
- Glycine + 5 Phospho beta D ribosylamine <-> N1 5 Phospho D ribosyl glycinamide in the cytosol. Phosphoribosylglycinamide synthase (EC 6.3.4.13), encoded by ADE57.
- L_Aspartate + IMP -> N6 1 2 Dicarboxyethyl AMP in the cytosol. Adenylosuccinate synthase (EC 6.3.4.4), encoded by ADE12.
- L_Aspartate + Carbamoyl_phosphate -> N Carbamoyl L aspartate in the cytosol. Aspartate carbamoyltransferase (EC 2.1.3.2), encoded by URA2.
- S Dihydroorotate <-> N Carbamoyl L aspartate in the cytosol. Dihydroorotase (EC 3.5.2.3), encoded by URA4 or URA2.
- S Dihydroorotate -> Orotate in the cytosol. Dihydoorotic acid dehydrogenase  irreversible (EC 1.3.99.11), encoded by URA1.
- IMP -> Xanthosine 5 phosphate in the cytosol. IMP dehydrogenase (EC 1.1.1.205), encoded by IMD2 or IMD3 or YAR075W or IMD4 or YAR073W.
- L_Glutamine + Xanthosine 5 phosphate -> L_Glutamate + GMP in the cytosol. GMP synthase (EC 6.3.5.2), encoded by GUA1.
- Orotidine 5 phosphate -> CO2 + UMP in the cytosol. Orotidine-5'-phosphate decarboxylase (EC 4.1.1.23), encoded by URA3.
- L_Glutamine + UMP -> CMP + L_Glutamate in the cytosol. CTP synthase (glutamine) (EC 6.3.4.2), encoded by URA7 or URA8.
- N2 Formyl N1 5 phospho D ribosyl glycinamide + L_Glutamine -> 2 Formamido N1 5 phospho D ribosyl acetamidine + L_Glutamate in the cytosol. Phosphoribosylformylglycinamidine synthase (EC 6.3.5.3), encoded by ADE6.
- 2 Formamido N1 5 phospho D ribosyl acetamidine -> 5 amino 1 5 phospho D ribosyl imidazole in the cytosol. Phosphoribosylaminoimidazole synthase (EC 6.3.3.1), encoded by ADE57.

Genes: ADE13, ADE12, ADE16, ADE17, URA2, URA7, URA8, URA1, URA4, ADE4, GUA1, IMD2, IMD3, YAR075W, IMD4, YAR073W, URA3, URA5, URA10, ADE57, ADE6

Subsystem: Purine and Pyrimidine Biosynthesis